Cardiolipin Biosynthesis CL(20:3(11Z,14Z,17Z)/20:5(5Z,8Z,11Z,14Z,17Z)/20:3(11Z,14Z,17Z)/14:0) (SMP0337704)

Organism: Mus musculus
Category: Metabolite Pathway / Metabolic

Summary:
Cardiolipin (CL) is an important component of the inner mitochondrial membrane where it constitutes about 20% of the total lipid composition. It is essential for the optimal function of numerous enzymes that are involved in mitochondrial energy metabolism (Wikipedia). Cardiolipin biosynthesis occurs mainly in the mitochondria, but there also exists an alternative synthesis route for CDP-diacylglycerol that takes place in the endoplasmic reticulum. This second route may supplement this pathway. All membrane-localized enzymes are coloured dark green in the image. First, dihydroxyacetone phosphate (or glycerone phosphate) from glycolysis is used by the cytosolic enzyme glycerol-3-phosphate dehydrogenase [NAD(+)] to synthesize sn-glycerol 3-phosphate. Second, the mitochondrial outer membrane enzyme glycerol-3-phosphate acyltransferase esterifies an acyl-group to the sn-1 position of sn-glycerol 3-phosphate to form 1-acyl-sn-glycerol 3-phosphate (lysophosphatidic acid or LPA). Third, the enzyme 1-acyl-sn-glycerol-3-phosphate acyltransferase converts LPA into phosphatidic acid (PA or 1,2-diacyl-sn-glycerol 3-phosphate) by esterifying an acyl-group to the sn-2 position of the glycerol backbone. PA is then transferred to the inner mitochondrial membrane to continue cardiolipin synthesis. Fourth, magnesium-dependent phosphatidate cytidylyltransferase catalyzes the conversion of PA into CDP-diacylglycerol. Fifth, CDP-diacylglycerol--glycerol-3-phosphate 3-phosphatidyltransferase synthesizes phosphatidylglycerophosphate (PGP). Sixth, phosphatidylglycerophosphatase and protein-tyrosine phosphatase dephosphorylates PGP to form phosphatidylglycerol (PG). Last, cardiolipin synthase catalyzes the synthesis of cardiolipin by transferring a phosphatidyl group from a second CDP-diacylglycerol to PG. It requires a divalent metal cation cofactor.

Reactions among these elements:
1. Dihydroxyacetone phosphate + NADH => Glycerol 3-phosphate + NAD; catalysed by Glycerol-3-phosphate dehydrogenase [NAD(+)], cytoplasmic (Gpd1)

Proteins:
Glycerol-3-phosphate dehydrogenase [NAD(+)], cytoplasmic (Gpd1, P13707); Glycerol-3-phosphate dehydrogenase [NAD(+)], cytoplasmic (Gpd1, Q5DTS5); 1-Acyl-sn-glycerol-3-phosphate acyltransferase epsilon (Agpat5, Q9D1E8); 1-acyl-sn-glycerol-3-phosphate acyltransferase epsilon (Agpat5, Q8CGN6); Phosphatidate cytidylyltransferase 2 (Cds2, Q99L43); Phosphatidate cytidylyltransferase 2 (Cds2, Q6NSU1); CDP-diacylglycerol--glycerol-3-phosphate 3-phosphatidyltransferase, mitochondrial (Pgs1, Q8BHF7); CDP-diacylglycerol--glycerol-3-phosphate 3-phosphatidyltransferase, mitochondrial (Pgs1, Q8R4R7); Phosphatidylglycerophosphatase and protein-tyrosine phosphatase 1 (Ptpmt1, Q66GT5); Phosphatidylglycerophosphatase and protein-tyrosine phosphatase 1 (Ptpmt1, Q9D622); Glycerol-3-phosphate acyltransferase; Cardiolipin synthase

Genes in the diagram:
Gpam, Crls1

Metabolites:
Coenzyme A; Cytidine monophosphate; Cytidine triphosphate; Dihydroxyacetone phosphate; Eicosapentaenoyl-CoA; Eicosatrienoyl-CoA; Glycerol 3-phosphate; Hydrogen Ion; NAD; NADH; PG(16:0/16:0); Phosphate; Pyrophosphate; Water

References:
PMID 3027100, PMID 3755721, PMID 3015943, PMID 1721057, PMID 16682971, PMID 16141072